Nucleotides in an organism or community that the file does not name
Subsystem of SRR9206184.asm1 (Gibbons-Lab/2021_microbiome_course_data), a genome-scale metabolic model of an organism or community that the file does not name. It holds 7 reactions and 7 genes.
The model file names no subsystems; reactions are grouped by the subsystem or pathway that their identifiers have in BiGG, VMH, KEGG or MetaCyc, so a group may be only a fragment of its pathway.

- DAMP + DATP ⇌ 2 DADP in the cytosol. Adenylate kinase (d form), encoded by k141_109_112.
- H2O + 3'-Phosphoadenylyl sulfate → Adenosine 5'-phosphosulfate + Phosphate in the cytosol. 3'-Phospho-5'-adenylyl sulfate 3'-phosphohydrolase (EC 3.1.3.7), encoded by k141_6_13.
- CMP + CTP ⇌ 2 CDP in the cytosol. Adenylate kinase, encoded by k141_109_112.
- CTP + DCMP ⇌ CDP + DCDP in the cytosol. Adenylate kinase, encoded by k141_109_112.
- DUDP + H2O → DUMP + H+ + Phosphate in the cytosol. Nucleoside-diphosphatase (dUDP) (EC 3.6.1.23), encoded by k141_65_10.
- ATP + DIDP; 2'-deoxyinosine-5'-diphosphate(3-) ⇌ ADP + DITP(4-) in the cytosol. Nucleoside-diphosphate kinase (ATP dIDP) (EC 2.7.4.6), encoded by k141_109_112 or k141_129_31.
- ATP + H+ + Sulfate → Adenosine 5'-phosphosulfate + Diphosphate in the cytosol. Sulfate adenylyltransferase (EC 2.7.7.4), encoded by k141_6_15 or (k141_6_16 and k141_6_17).